One subsystem of Recon3D (esig626/Metabolic_Networks), a genome-scale metabolic model of Homo sapiens: 35 reactions and 42 genes.

reaction | equation | compartment | EC | gene rule | PMID
Acetyl Coenzyme A Hydrolase | H2O + Acetyl Coenzyme A -> H+ + CoA + Acetate | cytosol | 3.1.2.1 | ACOT12 | 16951743, 16951744, 6109001
Acetone Monooxygenase | Oxygen + H+ + NADPH + Acetone -> H2O + NADP+ + Hydroxyacetone | cytosol | - | CYP2E1 | 1537826, 16037240, 8853285
Acetol Monooxygenase | Oxygen + H+ + NADPH + Hydroxyacetone -> 2 H2O + NADP+ + Methylglyoxal | cytosol | - | CYP2E1 | 1537826, 16037240, 8853285
Aldose Reductase (Methylglyoxal) | H+ + NADPH + Methylglyoxal -> NADP+ + Hydroxyacetone | cytosol | 1.1.1.21 | AKR1A1 or AKR7A2 or AKR1A1 or AKR1B1 | 12071861, 1537826, 9823300
Aldose Reductase (Acetol) | H+ + NADPH + Hydroxyacetone -> NADP+ + (S)-Propane-1,2-Diol | cytosol | 1.1.1.21 | AKR1A1 or AKR7A2 or AKR1A1 or AKR1B1 | 12071861, 1537826, 9823300
Alcohol Dehydrogenase (L-1, 2-Propanediol) | NAD+ + (S)-Propane-1,2-Diol -> H+ + NADH + (S)-Lactaldehyde | cytosol | 1.1.1.1 | ADH6 or ADH1B or ADH1B and ADH1A or ADH5 or ADH1C or PTGR3 or ADHFE1 or ADH4 or ADH1A or (ADH1C and ADH1A) or PTGR3 or (ADH1B and ADH1C) or ADH7 | 15987839, 2296157
Alcohol Dehydrogenase (L-Lactaldehyde) | NAD+ + (S)-Lactaldehyde -> H+ + NADH + Methylglyoxal | cytosol | 1.1.1.21, 1.1.1.6, 1.1.1.78 | ADH1C or ADHFE1 or (ADH1C and ADH1A) or ADH4 or ADH6 or PTGR3 or (ADH1B and ADH1A) or ADH5 or ADH1A or ADH1B or PTGR3 or ADH7 or (ADH1B and ADH1C) | 15987839, 2296157
D-Lactaldehyde:NAD+ 1-Oxidoreductase | H+ + NADH + Methylglyoxal -> NAD+ + (R)-Lactaldehyde | cytosol | 1.1.1.21 | AKR7A2 | 12071861, 9823300
Alcohol Dehydrogenase (D-Lactaldehyde) | NAD+ + (R)-Lactaldehyde -> H+ + NADH + Methylglyoxal | cytosol | 1.1.1.78 | ADH1C or ADHFE1 or (ADH1C and ADH1A) or ADH4 or ADH6 or PTGR3 or (ADH1B and ADH1A) or ADH5 or ADH1A or ADH1B or PTGR3 or ADH7 or (ADH1B and ADH1C) | 15987839, 2296157
2-Oxopropanal:NADP+ Oxidoreductase | H2O + NADP+ + Methylglyoxal <-> 2 H+ + Pyruvate + NADPH | cytosol | 1.2.1.49 | - | 20958, 4383524, 4391087, 6014, 7107625, 7107626, 7144586, 7763257, 7993370
D-Lactate Dehydrogenase | NAD+ + (R)-Lactate <-> H+ + Pyruvate + NADH | cytosol | 1.1.1.28 | LDHD or LDHD | 11955284, 12127981
Lactoylglutathione Lyase | Methylglyoxal + Reduced Glutathione -> (R)-S-Lactoylglutathionate | cytosol | 4.4.1.5 | GLO1 | 7684374, 8449929
D-Lactaldehyde:NAD+ Oxidoreductase (Glutathione-Formylating) | NAD+ + (R)-Lactaldehyde + Reduced Glutathione <-> H+ + NADH + (R)-S-Lactoylglutathionate | cytosol | 1.1.1.1 | ADH5 | -
Hydroxyacylglutathione Hydrolase | H2O + (R)-S-Lactoylglutathionate -> H+ + Reduced Glutathione + (R)-Lactate | cytosol | 3.1.2.6 | HAGH or HAGHL or HAGHL | 15117945, 8550579
(R)-Lactate:Ferricytochrome-C 2-Oxidoreductase | 2 Ferricytochrome C [mitochondrion] + (R)-Lactate [cytosol] -> 2 H+ [cytosol] + Pyruvate [cytosol] + 2 Ferrocytochrome C [mitochondrion] | several | 1.1.2.4 | LDHD or CYB5D1 | -
Glyoxylate Reductase (NADP+) | H+ + NADPH + Methylglyoxal -> NADP+ + (R)-Lactaldehyde | cytosol | 1.1.1.79, 1.1.1.81 | GRHPR | -
Lactaldehyde Dehydrogenase | H2O + NAD+ + (R)-Lactaldehyde -> 2 H+ + NADH + (R)-Lactate | cytosol | 1.2.1.21 | ALDH3A1 or ALDH9A1 or ALDH1A2 or ALDH3A2 or ALDH3B2 or ALDH1A2 or ALDH3B1 or ALDH1A1 or ALDH1A2 or ALDH7A1 or ALDH1A3 | 15987839, 2296157, 6487654
Propane-1, 2-Diol:NAD+ 1-Oxidoreductase | H+ + NADH + (R)-Lactaldehyde -> NAD+ + (R)-Propane-1,2-Diol | cytosol | 1.1.1.21 | AKR7A2 | 12071861, 9823300
Alcohol Dehydrogenase (D-1, 2-Propanediol) | NAD+ + (R)-Propane-1,2-Diol -> H+ + NADH + (R)-Lactaldehyde | cytosol | 1.1.1.1 | ADH4 or PTGR3 or ADH1B or ADH5 or ADH7 or (ADH1B and ADH1A) or ADH1A or ADH6 or ADHFE1 or (ADH1B and ADH1C) or (ADH1C and ADH1A) or PTGR3 or ADH1C | 15987839, 2296157
Propane-1, 2-Diol:NADP+ 1-Oxidoreductase | H+ + NADPH + (R)-Lactaldehyde -> NADP+ + (R)-Propane-1,2-Diol | cytosol | 1.1.1.21 | AKR7A2 or AKR1B1 or AKR1A1 or AKR1A1 | 12071861, 1537826, 9823300
Lactaldehyde Dehydrogenase | H2O + NAD+ + (S)-Lactaldehyde -> 2 H+ + NADH + (S)-Lactate | cytosol | 1.2.1.21 | ALDH3A1 or ALDH9A1 or ALDH1A2 or ALDH3A2 or ALDH3B2 or ALDH1A2 or ALDH3B1 or ALDH1A1 or ALDH1A2 or ALDH7A1 or ALDH1A3 | 15987839, 2296157, 6487654
L-Lactate Dehydrogenase, Cytosolic/Mitochondrial | 2 Ferricytochrome C [mitochondrion] + (S)-Lactate [cytosol] -> 2 H+ [cytosol] + Pyruvate [cytosol] + 2 Ferrocytochrome C [mitochondrion] | several | 3.7.1.3 | CYB5D1 | 18831974
Propane-1, 2-Diol:NAD+ 1-Oxidoreductase | H+ + NADPH + (S)-Lactaldehyde -> NADP+ + (R)-Propane-1,2-Diol | cytosol | 1.1.1.21 | AKR1B1 or AKR1B10 | -
Hydroxyacylglutathione Hydrolase, Mitochondrial | H2O + (R)-S-Lactoylglutathionate -> H+ + (R)-Lactate + Reduced Glutathione | mitochondrion | 3.1.2.6 | HAGH | 15117945, 8550579
Lactaldehyde Dehydrogenase, Mitochondrial | H2O + NAD+ + (R)-Lactaldehyde -> 2 H+ + NADH + (R)-Lactate | mitochondrion | 1.2.1.3 | ALDH6A1 or ALDH5A1 or ALDH4A1 or ALDH18A1 or ALDH2 or ALDH5A1 or ALDH1B1 or ALDH4A1 | 15987839, 2296157, 6487654
Lactaldehyde Dehydrogenase, Mitochondrial | H2O + NAD+ + (S)-Lactaldehyde -> 2 H+ + NADH + (S)-Lactate | mitochondrion | 1.2.1.3 | ALDH6A1 or ALDH5A1 or ALDH4A1 or ALDH18A1 or ALDH2 or ALDH5A1 or ALDH1B1 or ALDH4A1 | 15987839, 2296157, 6487654
L-Lactate Dehydrogenase | NAD+ + (S)-Lactate <-> H+ + NADH + Pyruvate | mitochondrion | 1.1.1.27 | LDHA or LDHB or LDHD | 15987839, 9927705
Pyruvate Carboxylase | Pyruvate + ATP + Bicarbonate -> H+ + ADP + Orthophosphate + Oxaloacetate | mitochondrion | 6.4.1.1 | PC or PC | 6548474
Malic Enzyme (NAD), Mitochondrial | NAD+ + (S)-Malate -> NADH + CO2 + Pyruvate | mitochondrion | 1.1.1.40 | ME2 | -
Malic Enzyme (NADP) | NADP+ + (S)-Malate -> Pyruvate + NADPH + CO2 | cytosol | 1.1.1.40 | ME1 | 1993674
Malic Enzyme (NADP), Mitochondrial | NADP+ + (S)-Malate -> NADPH + CO2 + Pyruvate | mitochondrion | 1.1.1.40 | ME2 or ME3 | 1993674
Methylglyoxal Synthase | Dihydroxyacetone Phosphate -> Orthophosphate + Methylglyoxal | cytosol | 4.2.3.3 | - | 1537826, 16037240, 8853285
Methyglyoxylate Synthase 2 (from G3P) | Glyceraldehyde 3-Phosphate -> Orthophosphate + Methylglyoxal | cytosol | 4.2.3.3 | - | 1537826, 16037240, 8853285
Acetyl Coenzyme A Hydrolase | H2O + Acetyl Coenzyme A -> H+ + CoA + Acetate | mitochondrion | 3.1.2.1 | ACOT12 | 11322891, 12545200, 16951743, 34392, 6151837, 7696329
Transport Reaction | Deoxyuridine-5'-Monophosphate [mitochondrion] -> Deoxyuridine-5'-Monophosphate [cytosol] | several | - | - | 12657464, 14519855, 16194150

Genes: ACOT12, CYP2E1, ADH4, PTGR3, ADH1B, ADH5, ADH7, ADH1A, ADH6, ADHFE1, ADH1C, AKR1A1, AKR7A2, AKR1B1, HAGH, ALDH3A1, ALDH9A1, ALDH1A2, ALDH3A2, ALDH3B2, ALDH3B1, ALDH1A1, ALDH7A1, ALDH1A3, ALDH6A1, ALDH5A1, ALDH4A1, ALDH18A1, ALDH2, ALDH1B1, LDHA, LDHB, LDHD, CYB5D1, ME2, ME1, ME3, PC, HAGHL, GLO1, AKR1B10, GRHPR

Subsystem: Pyruvate metabolism